Biosynthesis of secondary metabolites - Corynebacterium aquilae (part 1 of 2)
KEGG pathway caqu01110
Organism: Corynebacterium aquilae (Prokaryotes > Bacteria > Actinomycetota > Corynebacterium)
The steps and any description are KEGG's general ones. This genome's genes are matched to them by orthology.
Class: Pathway map

## Valine/isoleucine biosynthesis, pyruvate => valine / 2-oxobutanoate => isoleucine (module M00019, complete in this genome)
Step 1: Pyruvate <=> (S)-2-Acetolactate. (S)-2-Acetolactate + CO2 <=> 2 Pyruvate (R00226, EC 2.2.1.6). Catalysed by acetolactate synthase I/II/III large subunit: CAQU_05480; acetolactate synthase I/III small subunit: CAQU_05485.
Step 2: (S)-2-Acetolactate <=> 3-Hydroxy-3-methyl-2-oxobutanoic acid (R05071, EC 1.1.1.86). Catalysed by ketol-acid reductoisomerase: CAQU_05490.
Step 3: 3-Hydroxy-3-methyl-2-oxobutanoic acid <=> (R)-2,3-Dihydroxy-3-methylbutanoate. (R)-2,3-Dihydroxy-3-methylbutanoate + NADP+ <=> 3-Hydroxy-3-methyl-2-oxobutanoic acid + NADPH + H+ (R04440, EC 1.1.1.86). Catalysed by ketol-acid reductoisomerase: CAQU_05490.
- Alternative to steps 2-3: (S)-2-Acetolactate => (R)-2,3-Dihydroxy-3-methylbutanoate. (R)-2,3-Dihydroxy-3-methylbutanoate + NADP+ <=> (S)-2-Acetolactate + NADPH + H+ (R04439, EC 1.1.1.86). Catalysed by ketol-acid reductoisomerase: CAQU_05490.
Step 4: (R)-2,3-Dihydroxy-3-methylbutanoate <=> 3-Methyl-2-oxobutanoic acid. (R)-2,3-Dihydroxy-3-methylbutanoate <=> 3-Methyl-2-oxobutanoic acid + H2O (R04441, EC 4.2.1.9). Catalysed by dihydroxy-acid dehydratase: CAQU_05465.
Step 5: 3-Methyl-2-oxobutanoic acid <=> L-Valine. L-Valine + 2-Oxoglutarate <=> 3-Methyl-2-oxobutanoic acid + L-Glutamate (R01214, EC 2.6.1.42). Catalysed by branched-chain amino acid aminotransferase: CAQU_08670.
Step 6: New starting compound: 2-Oxobutanoate <=> (S)-2-Aceto-2-hydroxybutanoate. Pyruvate + 2-Oxobutanoate <=> (S)-2-Aceto-2-hydroxybutanoate + CO2 (R08648, EC 2.2.1.6). Catalysed by acetolactate synthase I/II/III large subunit: CAQU_05480; acetolactate synthase I/III small subunit: CAQU_05485.
Step 7: (S)-2-Aceto-2-hydroxybutanoate <=> (R)-3-Hydroxy-3-methyl-2-oxopentanoate (R05069, EC 1.1.1.86). Catalysed by ketol-acid reductoisomerase: CAQU_05490.
Step 8: (R)-3-Hydroxy-3-methyl-2-oxopentanoate <=> (R)-2,3-Dihydroxy-3-methylpentanoate. (R)-2,3-Dihydroxy-3-methylpentanoate + NADP+ <=> (R)-3-Hydroxy-3-methyl-2-oxopentanoate + NADPH + H+ (R05068, EC 1.1.1.86). Catalysed by ketol-acid reductoisomerase: CAQU_05490.
Step 9: (R)-2,3-Dihydroxy-3-methylpentanoate <=> (S)-3-Methyl-2-oxopentanoic acid. (R)-2,3-Dihydroxy-3-methylpentanoate <=> (S)-3-Methyl-2-oxopentanoic acid + H2O (R05070, EC 4.2.1.9). Catalysed by dihydroxy-acid dehydratase: CAQU_05465.
Step 10: (S)-3-Methyl-2-oxopentanoic acid <=> L-Isoleucine. L-Isoleucine + 2-Oxoglutarate <=> (S)-3-Methyl-2-oxopentanoic acid + L-Glutamate (R02199, EC 2.6.1.42). Catalysed by branched-chain amino acid aminotransferase: CAQU_08670.

## Histidine biosynthesis, PRPP => histidine (module M00026, complete in this genome)
Step 1: 5-Phospho-alpha-D-ribose 1-diphosphate <=> 1-(5-Phospho-D-ribosyl)-ATP. 1-(5-Phospho-D-ribosyl)-ATP + Diphosphate <=> ATP + 5-Phospho-alpha-D-ribose 1-diphosphate (R01071, EC 2.4.2.17). Catalysed by ATP phosphoribosyltransferase: CAQU_06380.
Step 2: 1-(5-Phospho-D-ribosyl)-ATP <=> Phosphoribosyl-AMP. 1-(5-Phospho-D-ribosyl)-ATP + H2O <=> Phosphoribosyl-AMP + Diphosphate (R04035, EC 3.6.1.31). Catalysed by phosphoribosyl-ATP pyrophosphohydrolase: hisE (CAQU_06385).
Step 3: Phosphoribosyl-AMP <=> 5-(5-Phospho-D-ribosylaminoformimino)-1-(5-phosphoribosyl)-imidazole-4-carboxamide. Phosphoribosyl-AMP + H2O <=> 5-(5-Phospho-D-ribosylaminoformimino)-1-(5-phosphoribosyl)-imidazole-4-carboxamide (R04037, EC 3.5.4.19). Catalysed by phosphoribosyl-AMP cyclohydrolase: CAQU_08160.
Step 4: 5-(5-Phospho-D-ribosylaminoformimino)-1-(5-phosphoribosyl)-imidazole-4-carboxamide <=> N-(5'-Phospho-D-1'-ribulosylformimino)-5-amino-1-(5''-phospho-D-ribosyl)-4-imidazolecarboxamide (R04640, EC 5.3.1.16). Catalysed by phosphoribosyl isomerase A: CAQU_08175.
Step 5: N-(5'-Phospho-D-1'-ribulosylformimino)-5-amino-1-(5''-phospho-D-ribosyl)-4-imidazolecarboxamide <=> D-erythro-1-(Imidazol-4-yl)glycerol 3-phosphate. N-(5'-Phospho-D-1'-ribulosylformimino)-5-amino-1-(5''-phospho-D-ribosyl)-4-imidazolecarboxamide + L-Glutamine <=> D-erythro-1-(Imidazol-4-yl)glycerol 3-phosphate + 1-(5'-Phosphoribosyl)-5-amino-4-imidazolecarboxamide + L-Glutamate (R04558, EC 4.3.2.10). Catalysed by imidazole glycerol-phosphate synthase subunit HisF: CAQU_08165; imidazole glycerol-phosphate synthase subunit HisH: CAQU_08180.
Step 6: D-erythro-1-(Imidazol-4-yl)glycerol 3-phosphate <=> 3-(Imidazol-4-yl)-2-oxopropyl phosphate. D-erythro-1-(Imidazol-4-yl)glycerol 3-phosphate <=> 3-(Imidazol-4-yl)-2-oxopropyl phosphate + H2O (R03457, EC 4.2.1.19). Catalysed by imidazoleglycerol-phosphate dehydratase: CAQU_08220.
Step 7: 3-(Imidazol-4-yl)-2-oxopropyl phosphate <=> L-Histidinol phosphate. L-Histidinol phosphate + 2-Oxoglutarate <=> 3-(Imidazol-4-yl)-2-oxopropyl phosphate + L-Glutamate (R03243, EC 2.6.1.9). Catalysed by histidinol-phosphate aminotransferase: CAQU_00495, CAQU_08225, CAQU_08805.
Step 8: L-Histidinol phosphate <=> L-Histidinol. L-Histidinol phosphate + H2O <=> L-Histidinol + Orthophosphate (R03013, EC 3.1.3.15). Catalysed by histidinol-phosphatase: CAQU_03380.
Step 9: L-Histidinol <=> L-Histidinal. L-Histidinol + NAD+ <=> L-Histidinal + NADH + H+ (R03012, EC 1.1.1.23). Catalysed by histidinol dehydrogenase: CAQU_08230.
Step 10: L-Histidinal <=> L-Histidine. L-Histidinal + H2O + NAD+ <=> L-Histidine + NADH + H+ (R01163, EC 1.1.1.23). Catalysed by histidinol dehydrogenase: CAQU_08230.

## Shikimate pathway, phosphoenolpyruvate + erythrose-4P => chorismate (module M00022, complete in this genome)
Step 1: Phosphoenolpyruvate + D-Erythrose 4-phosphate <=> 2-Dehydro-3-deoxy-D-arabino-heptonate 7-phosphate. Phosphoenolpyruvate + D-Erythrose 4-phosphate + H2O <=> 2-Dehydro-3-deoxy-D-arabino-heptonate 7-phosphate + Orthophosphate (R01826, EC 2.5.1.54). Catalysed by 3-deoxy-7-phosphoheptulonate synthase: CAQU_08545.
Step 2: 2-Dehydro-3-deoxy-D-arabino-heptonate 7-phosphate <=> 3-Dehydroquinate. 2-Dehydro-3-deoxy-D-arabino-heptonate 7-phosphate <=> 3-Dehydroquinate + Orthophosphate (R03083, EC 4.2.3.4). Catalysed by 3-dehydroquinate synthase: CAQU_06945.
Step 3: 3-Dehydroquinate <=> 3-Dehydroshikimate. 3-Dehydroquinate <=> 3-Dehydroshikimate + H2O (R03084, EC 4.2.1.10). Catalysed by 3-dehydroquinate dehydratase II: CAQU_06940.
Step 4: 3-Dehydroshikimate <=> Shikimate. Shikimate + NADP+ <=> 3-Dehydroshikimate + NADPH + H+ (R02413, EC 1.1.1.25). Catalysed by shikimate dehydrogenase: CAQU_04870.
Step 5: Shikimate <=> Shikimate 3-phosphate. ATP + Shikimate <=> ADP + Shikimate 3-phosphate (R02412, EC 2.7.1.71). Catalysed by shikimate kinase: CAQU_06950.
Step 6: Shikimate 3-phosphate <=> 5-O-(1-Carboxyvinyl)-3-phosphoshikimate. Phosphoenolpyruvate + Shikimate 3-phosphate <=> Orthophosphate + 5-O-(1-Carboxyvinyl)-3-phosphoshikimate (R03460, EC 2.5.1.19). Catalysed by 3-phosphoshikimate 1-carboxyvinyltransferase: CAQU_02960.
Step 7: 5-O-(1-Carboxyvinyl)-3-phosphoshikimate <=> Chorismate. 5-O-(1-Carboxyvinyl)-3-phosphoshikimate <=> Chorismate + Orthophosphate (R01714, EC 4.2.3.5). Catalysed by chorismate synthase: CAQU_06955.

## Tryptophan biosynthesis, chorismate => tryptophan (module M00023, complete in this genome)
Step 1: Chorismate <=> Anthranilate. Chorismate + Ammonia <=> Anthranilate + Pyruvate + H2O (R00985, EC 4.1.3.27). Catalysed by anthranilate synthase component I: CAQU_12565; anthranilate synthase component II: CAQU_12570. Alternatively: Chorismate + L-Glutamine <=> Anthranilate + Pyruvate + L-Glutamate (R00986, EC 4.1.3.27). Catalysed by anthranilate synthase component I: CAQU_12565; anthranilate synthase component II: CAQU_12570.
Step 2: Anthranilate <=> N-(5-Phospho-D-ribosyl)anthranilate. N-(5-Phospho-D-ribosyl)anthranilate + Diphosphate <=> Anthranilate + 5-Phospho-alpha-D-ribose 1-diphosphate (R01073, EC 2.4.2.18). Catalysed by anthranilate phosphoribosyltransferase: CAQU_12575.
Step 3: N-(5-Phospho-D-ribosyl)anthranilate <=> 1-(2-Carboxyphenylamino)-1-deoxy-D-ribulose 5-phosphate (R03509, EC 5.3.1.24). Catalysed by indole-3-glycerol phosphate synthase / phosphoribosylanthranilate isomerase: CAQU_12580; phosphoribosyl isomerase A: CAQU_08175.
Step 4: 1-(2-Carboxyphenylamino)-1-deoxy-D-ribulose 5-phosphate <=> Indoleglycerol phosphate. 1-(2-Carboxyphenylamino)-1-deoxy-D-ribulose 5-phosphate <=> Indoleglycerol phosphate + CO2 + H2O (R03508, EC 4.1.1.48). Catalysed by indole-3-glycerol phosphate synthase: CAQU_08150; indole-3-glycerol phosphate synthase / phosphoribosylanthranilate isomerase: CAQU_12580.
Step 5: Indoleglycerol phosphate <=> L-Tryptophan. L-Serine + Indoleglycerol phosphate <=> L-Tryptophan + D-Glyceraldehyde 3-phosphate + H2O (R02722, EC 4.2.1.20). Catalysed by tryptophan synthase alpha chain: CAQU_12590; tryptophan synthase beta chain: CAQU_12585.

## Threonine biosynthesis, aspartate => homoserine => threonine (module M00018, complete in this genome)
Step 1: L-Aspartate <=> 4-Phospho-L-aspartate. ATP + L-Aspartate <=> ADP + 4-Phospho-L-aspartate (R00480, EC 2.7.2.4). Catalysed by aspartate kinase: CAQU_00740.
Step 2: 4-Phospho-L-aspartate <=> L-Aspartate 4-semialdehyde. L-Aspartate 4-semialdehyde + Orthophosphate + NADP+ <=> 4-Phospho-L-aspartate + NADPH + H+ (R02291, EC 1.2.1.11). Catalysed by aspartate-semialdehyde dehydrogenase: CAQU_00755.
Step 3: L-Aspartate 4-semialdehyde <=> L-Homoserine. L-Homoserine + NAD+ <=> L-Aspartate 4-semialdehyde + NADH + H+ (R01773, EC 1.1.1.3). Catalysed by homoserine dehydrogenase: CAQU_05115. Alternatively: L-Homoserine + NADP+ <=> L-Aspartate 4-semialdehyde + NADPH + H+ (R01775, EC 1.1.1.3). Catalysed by homoserine dehydrogenase: CAQU_05115.
Step 4: L-Homoserine <=> O-Phospho-L-homoserine. ATP + L-Homoserine <=> ADP + O-Phospho-L-homoserine (R01771, EC 2.7.1.39). Catalysed by homoserine kinase: CAQU_05125.
Step 5: O-Phospho-L-homoserine <=> L-Threonine. O-Phospho-L-homoserine + H2O <=> L-Threonine + Orthophosphate (R01466, EC 4.2.3.1). Catalysed by threonine synthase: CAQU_05120.

## Leucine biosynthesis, 2-oxoisovalerate => 2-oxoisocaproate (module M00432, complete in this genome)
Step 1: 3-Methyl-2-oxobutanoic acid + Acetyl-CoA <=> alpha-Isopropylmalate. alpha-Isopropylmalate + CoA <=> Acetyl-CoA + 3-Methyl-2-oxobutanoic acid + H2O (R01213, EC 2.3.3.13). Catalysed by 2-isopropylmalate synthase: CAQU_00720.
Step 2: alpha-Isopropylmalate <=> (2R,3S)-3-Isopropylmalate. alpha-Isopropylmalate <=> 2-Isopropylmaleate + H2O (R03968, EC 4.2.1.33). Catalysed by 3-isopropylmalate/(R)-2-methylmalate dehydratase large subunit: CAQU_05655; 3-isopropylmalate/(R)-2-methylmalate dehydratase small subunit: CAQU_05660. Then: (2R,3S)-3-Isopropylmalate <=> 2-Isopropylmaleate + H2O (R04001, EC 4.2.1.33). Catalysed by 3-isopropylmalate/(R)-2-methylmalate dehydratase large subunit: CAQU_05655; 3-isopropylmalate/(R)-2-methylmalate dehydratase small subunit: CAQU_05660.
Step 3: (2R,3S)-3-Isopropylmalate => 4-Methyl-2-oxopentanoate. (2R,3S)-3-Isopropylmalate + NAD+ <=> (2S)-2-Isopropyl-3-oxosuccinate + NADH + H+ (R04426, EC 1.1.1.85). Catalysed by 3-isopropylmalate dehydrogenase: CAQU_05550. Then: 4-Methyl-2-oxopentanoate + CO2 <=> (2S)-2-Isopropyl-3-oxosuccinate (R01652). Non-enzymatic.

## dTDP-L-Rha biosynthesis, Glc-1P => dTDP-L-Rha (module M00793, complete in this genome)
Step 1: D-Glucose 1-phosphate <=> dTDP-glucose. dTTP + D-Glucose 1-phosphate <=> Diphosphate + dTDP-glucose (R02328, EC 2.7.7.24). Catalysed by glucose-1-phosphate thymidylyltransferase: CAQU_01015.
Step 2: dTDP-glucose <=> dTDP-4-oxo-6-deoxy-D-glucose. dTDP-glucose <=> dTDP-4-oxo-6-deoxy-D-glucose + H2O (R06513, EC 4.2.1.46). Catalysed by dTDP-glucose 4,6-dehydratase: CAQU_01025.
Step 3: dTDP-4-oxo-6-deoxy-D-glucose <=> dTDP-4-dehydro-beta-L-rhamnose (R06514, EC 5.1.3.13). Catalysed by dTDP-4-dehydrorhamnose 3,5-epimerase: CAQU_01470; dTDP-4-dehydrorhamnose 3,5-epimerase/reductase: CAQU_01020.
Step 4: dTDP-4-dehydro-beta-L-rhamnose <=> dTDP-L-rhamnose. dTDP-L-rhamnose + NADP+ <=> dTDP-4-dehydro-beta-L-rhamnose + NADPH + H+ (R02777, EC 1.1.1.133). Catalysed by dTDP-4-dehydrorhamnose reductase: CAQU_02830; dTDP-4-dehydrorhamnose 3,5-epimerase/reductase: CAQU_01020.

## C10-C20 isoprenoid biosynthesis, bacteria (module M00364, complete in this genome)
Step 1: Dimethylallyl diphosphate + Isopentenyl diphosphate <=> Geranyl diphosphate. Dimethylallyl diphosphate + Isopentenyl diphosphate <=> Diphosphate + Geranyl diphosphate (R01658, EC 2.5.1.1). Catalysed by geranylgeranyl diphosphate synthase, type I: CAQU_08495.
Step 2: Geranyl diphosphate + Isopentenyl diphosphate <=> trans,trans-Farnesyl diphosphate. Geranyl diphosphate + Isopentenyl diphosphate <=> Diphosphate + trans,trans-Farnesyl diphosphate (R02003, EC 2.5.1.10). Catalysed by geranylgeranyl diphosphate synthase, type I: CAQU_08495.
Step 3: trans,trans-Farnesyl diphosphate + Isopentenyl diphosphate <=> Geranylgeranyl diphosphate. trans,trans-Farnesyl diphosphate + Isopentenyl diphosphate <=> Diphosphate + Geranylgeranyl diphosphate (R02061, EC 2.5.1.29). Catalysed by geranylgeranyl diphosphate synthase, type I: CAQU_08495.

## Cysteine biosynthesis, serine => cysteine (module M00021, complete in this genome)
Step 1: L-Serine <=> O-Acetyl-L-serine. L-Serine + Acetyl-CoA <=> O-Acetyl-L-serine + CoA (R00586, EC 2.3.1.30). Catalysed by serine O-acetyltransferase: CAQU_10310.
Step 2: O-Acetyl-L-serine + Hydrogen sulfide <=> L-Cysteine. O-Acetyl-L-serine + Hydrogen sulfide <=> L-Cysteine + Acetate (R00897, EC 2.5.1.47). Catalysed by cysteine synthase: CAQU_10300.

## Heme biosynthesis, plants and bacteria, glutamate => heme (module M00121, partly present)
Step 1: L-Glutamate <=> L-Glutamyl-tRNA(Glu). tRNA(Glu) + L-Glutamate + ATP <=> L-Glutamyl-tRNA(Glu) + Diphosphate + AMP (R05578, EC 6.1.1.17). Catalysed by glutamyl-tRNA synthetase: CAQU_00605, CAQU_05590.
Step 2: L-Glutamyl-tRNA(Glu) <=> (S)-4-Amino-5-oxopentanoate. Reaction R04109. No gene is listed for this step.
Step 3: (S)-4-Amino-5-oxopentanoate <=> 5-Aminolevulinate. 5-Aminolevulinate <=> (S)-4-Amino-5-oxopentanoate (R02272, EC 5.4.3.8). Catalysed by glutamate-1-semialdehyde 2,1-aminomutase: CAQU_01430.
Step 4: 5-Aminolevulinate <=> Porphobilinogen. 2 5-Aminolevulinate <=> Porphobilinogen + 2 H2O (R00036, EC 4.2.1.24). Catalysed by porphobilinogen synthase: CAQU_01410.
Step 5: Porphobilinogen <=> Hydroxymethylbilane. 4 Porphobilinogen + H2O <=> Hydroxymethylbilane + 4 Ammonia (R00084, EC 2.5.1.61). Catalysed by hydroxymethylbilane synthase: CAQU_01400.
Step 6: Hydroxymethylbilane <=> Uroporphyrinogen III. Hydroxymethylbilane <=> Uroporphyrinogen III + H2O (R03165, EC 4.2.1.75). Catalysed by uroporphyrinogen III methyltransferase / synthase: CAQU_01405.
Step 7: Uroporphyrinogen III <=> Coproporphyrinogen III. Uroporphyrinogen III <=> Coproporphyrinogen III + 4 CO2 (R03197, EC 4.1.1.37). Catalysed by uroporphyrinogen decarboxylase: CAQU_01420.
Step 8: Coproporphyrinogen III <=> Protoporphyrinogen IX. Reaction R03220 or R06895. No gene is listed for this step.
Step 9: Protoporphyrinogen IX <=> Protoporphyrin. Protoporphyrinogen IX + 3 Oxygen <=> Protoporphyrin + 3 Hydrogen peroxide (R03222, EC 1.3.3.4). Catalysed by protoporphyrinogen/coproporphyrinogen III oxidase: CAQU_01425.
Step 10: Protoporphyrin <=> Heme. Protoporphyrin + Fe2+ <=> Heme + 2 H+ (R00310, EC 4.98.1.1). Catalysed by protoporphyrin/coproporphyrin ferrochelatase: CAQU_06535.

## Lysine biosynthesis, DAP aminotransferase pathway, aspartate => lysine (module M00527, partly present)
Step 1: L-Aspartate <=> 4-Phospho-L-aspartate. Reaction R00480 (CAQU_00740), as in step 1 of module M00018.
Step 2: 4-Phospho-L-aspartate <=> L-Aspartate 4-semialdehyde. Reaction R02291 (CAQU_00755), as in step 2 of module M00018.
Step 3: L-Aspartate 4-semialdehyde <=> (2S,4S)-4-Hydroxy-2,3,4,5-tetrahydrodipicolinate. L-Aspartate 4-semialdehyde + Pyruvate <=> (2S,4S)-4-Hydroxy-2,3,4,5-tetrahydrodipicolinate + H2O (R10147, EC 4.3.3.7). Catalysed by 4-hydroxy-tetrahydrodipicolinate synthase: CAQU_07545, CAQU_07655.
Step 4: (2S,4S)-4-Hydroxy-2,3,4,5-tetrahydrodipicolinate <=> 2,3,4,5-Tetrahydrodipicolinate. 2,3,4,5-Tetrahydrodipicolinate + NAD+ + H2O <=> (2S,4S)-4-Hydroxy-2,3,4,5-tetrahydrodipicolinate + NADH + H+ (R04198, EC 1.17.1.8). Catalysed by 4-hydroxy-tetrahydrodipicolinate reductase: CAQU_07555. Alternatively: 2,3,4,5-Tetrahydrodipicolinate + NADP+ + H2O <=> (2S,4S)-4-Hydroxy-2,3,4,5-tetrahydrodipicolinate + NADPH + H+ (R04199, EC 1.17.1.8). Catalysed by 4-hydroxy-tetrahydrodipicolinate reductase: CAQU_07555.
Step 5: 2,3,4,5-Tetrahydrodipicolinate <=> LL-2,6-Diaminoheptanedioate. Reaction R07613. No gene is listed for this step.
Step 6: LL-2,6-Diaminoheptanedioate <=> meso-2,6-Diaminoheptanedioate (R02735, EC 5.1.1.7). Catalysed by diaminopimelate epimerase: CAQU_07425.
Step 7: meso-2,6-Diaminoheptanedioate <=> L-Lysine. meso-2,6-Diaminoheptanedioate <=> L-Lysine + CO2 (R00451, EC 4.1.1.20). Catalysed by diaminopimelate decarboxylase: CAQU_05100.

## Menaquinone biosynthesis, chorismate (+ polyprenyl-PP) => menaquinol (module M00116, partly present)
Step 1: Chorismate <=> Isochorismate (R01717, EC 5.4.4.2). Catalysed by isochorismate synthase: CAQU_05585.
Step 2: Isochorismate <=> 2-Succinyl-5-enolpyruvyl-6-hydroxy-3-cyclohexene-1-carboxylate. Isochorismate + 2-Oxoglutarate <=> 2-Succinyl-5-enolpyruvyl-6-hydroxy-3-cyclohexene-1-carboxylate + CO2 (R08165, EC 2.2.1.9). Catalysed by 2-succinyl-5-enolpyruvyl-6-hydroxy-3-cyclohexene-1-carboxylate synthase: CAQU_01535.
Step 3: 2-Succinyl-5-enolpyruvyl-6-hydroxy-3-cyclohexene-1-carboxylate <=> (1R,6R)-6-Hydroxy-2-succinylcyclohexa-2,4-diene-1-carboxylate. Reaction R08166. No gene is listed for this step.
Step 4: (1R,6R)-6-Hydroxy-2-succinylcyclohexa-2,4-diene-1-carboxylate <=> 2-Succinylbenzoate. 2-Succinylbenzoate + H2O <=> (1R,6R)-6-Hydroxy-2-succinylcyclohexa-2,4-diene-1-carboxylate (R04031, EC 4.2.1.113). Catalysed by o-succinylbenzoate synthase: CAQU_01530.
Step 5: 2-Succinylbenzoate <=> 2-Succinylbenzoyl-CoA. ATP + 2-Succinylbenzoate + CoA <=> AMP + Diphosphate + 2-Succinylbenzoyl-CoA (R04030, EC 6.2.1.26). Catalysed by o-succinylbenzoate---CoA ligase: CAQU_01500.
Step 6: 2-Succinylbenzoyl-CoA <=> 1,4-Dihydroxy-2-naphthoyl-CoA. 2-Succinylbenzoyl-CoA <=> 1,4-Dihydroxy-2-naphthoyl-CoA + H2O (R07263, EC 4.1.3.36). Catalysed by naphthoate synthase: CAQU_01525.
Step 7: 1,4-Dihydroxy-2-naphthoyl-CoA <=> 1,4-Dihydroxy-2-naphthoate. Reaction R07262. No gene is listed for this step.
Step 8: 1,4-Dihydroxy-2-naphthoate + all-trans-Polyprenyl diphosphate <=> Demethylmenaquinol. all-trans-Polyprenyl diphosphate + 1,4-Dihydroxy-2-naphthoate <=> Demethylmenaquinol + Diphosphate + CO2 (R10757, EC 2.5.1.74). Catalysed by 1,4-dihydroxy-2-naphthoate polyprenyltransferase: CAQU_01490.
Step 9: Demethylmenaquinol <=> Menaquinol. Demethylmenaquinol + S-Adenosyl-L-methionine <=> Menaquinol + S-Adenosyl-L-homocysteine (R09736, EC 2.1.1.163). Catalysed by demethylmenaquinone methyltransferase / 2-methoxy-6-polyprenyl-1,4-benzoquinol methylase: CAQU_01550.

## C5 isoprenoid biosynthesis, non-mevalonate pathway (module M00096, partly present)
Step 1: D-Glyceraldehyde 3-phosphate + Pyruvate <=> 1-Deoxy-D-xylulose 5-phosphate. Reaction R05636. No gene is listed for this step.
Step 2: 1-Deoxy-D-xylulose 5-phosphate <=> 2-C-Methyl-D-erythritol 4-phosphate. 2-C-Methyl-D-erythritol 4-phosphate + NADP+ <=> 1-Deoxy-D-xylulose 5-phosphate + NADPH + H+ (R05688, EC 1.1.1.267). Catalysed by 1-deoxy-D-xylulose-5-phosphate reductoisomerase: CAQU_07815.
Step 3: 2-C-Methyl-D-erythritol 4-phosphate <=> 4-(Cytidine 5'-diphospho)-2-C-methyl-D-erythritol. 2-C-Methyl-D-erythritol 4-phosphate + CTP <=> 4-(Cytidine 5'-diphospho)-2-C-methyl-D-erythritol + Diphosphate (R05633, EC 2.7.7.60). Catalysed by 2-C-methyl-D-erythritol 4-phosphate cytidylyltransferase: CAQU_10900.
Step 4: 4-(Cytidine 5'-diphospho)-2-C-methyl-D-erythritol <=> 2-Phospho-4-(cytidine 5'-diphospho)-2-C-methyl-D-erythritol. Reaction R05634. No gene is listed for this step.
Step 5: 2-Phospho-4-(cytidine 5'-diphospho)-2-C-methyl-D-erythritol <=> 2-C-Methyl-D-erythritol 2,4-cyclodiphosphate. 2-Phospho-4-(cytidine 5'-diphospho)-2-C-methyl-D-erythritol <=> 2-C-Methyl-D-erythritol 2,4-cyclodiphosphate + CMP (R05637, EC 4.6.1.12). Catalysed by 2-C-methyl-D-erythritol 2,4-cyclodiphosphate synthase: CAQU_10895.
Step 6: 2-C-Methyl-D-erythritol 2,4-cyclodiphosphate <=> 1-Hydroxy-2-methyl-2-butenyl 4-diphosphate. 2-C-Methyl-D-erythritol 2,4-cyclodiphosphate + 2 Reduced ferredoxin <=> 1-Hydroxy-2-methyl-2-butenyl 4-diphosphate + H2O + 2 Oxidized ferredoxin (R08689, EC 1.17.7.1). Catalysed by (E)-4-hydroxy-3-methylbut-2-enyl-diphosphate synthase: CAQU_07805. Alternatively: 1-Hydroxy-2-methyl-2-butenyl 4-diphosphate + H2O + Oxidized flavodoxin <=> 2-C-Methyl-D-erythritol 2,4-cyclodiphosphate + Reduced flavodoxin (R10859, EC 1.17.7.3). Catalysed by (E)-4-hydroxy-3-methylbut-2-enyl-diphosphate synthase: CAQU_07805.
Step 7: 1-Hydroxy-2-methyl-2-butenyl 4-diphosphate <=> Isopentenyl diphosphate. 1-Hydroxy-2-methyl-2-butenyl 4-diphosphate + 2 Reduced ferredoxin + 2 H+ <=> Isopentenyl diphosphate + 2 Oxidized ferredoxin + H2O (R05884, EC 1.17.7.4). Catalysed by 4-hydroxy-3-methylbut-2-en-1-yl diphosphate reductase: CAQU_04545.
Step 8: Isopentenyl diphosphate <=> Dimethylallyl diphosphate (R01123, EC 5.3.3.2). Catalysed by isopentenyl-diphosphate Delta-isomerase: CAQU_09155.

## Riboflavin biosynthesis, plants and bacteria, GTP => riboflavin/FMN/FAD (module M00125, partly present)
Step 1: GTP <=> 2,5-Diamino-6-(5-phospho-D-ribosylamino)pyrimidin-4(3H)-one. GTP + 4 H2O <=> Formate + 2,5-Diamino-6-(5-phospho-D-ribosylamino)pyrimidin-4(3H)-one + 2 Orthophosphate (R00425, EC 3.5.4.25). Catalysed by 3,4-dihydroxy 2-butanone 4-phosphate synthase / GTP cyclohydrolase II: CAQU_06785.
Step 2: 2,5-Diamino-6-(5-phospho-D-ribosylamino)pyrimidin-4(3H)-one <=> 5-Amino-6-(5'-phosphoribosylamino)uracil. Reaction R03459. No gene is listed for this step.
Step 3: 5-Amino-6-(5'-phosphoribosylamino)uracil <=> 5-Amino-6-(5'-phospho-D-ribitylamino)uracil. Reaction R03458. No gene is listed for this step.
Step 4: 5-Amino-6-(5'-phospho-D-ribitylamino)uracil <=> 5-Amino-6-(1-D-ribitylamino)uracil. Reaction R07280. No gene is listed for this step.
Step 5: New starting compound: D-Ribulose 5-phosphate <=> L-3,4-Dihydroxybutan-2-one 4-phosphate. D-Ribulose 5-phosphate <=> L-3,4-Dihydroxybutan-2-one 4-phosphate + Formate (R07281, EC 4.1.99.12). Catalysed by 3,4-dihydroxy 2-butanone 4-phosphate synthase / GTP cyclohydrolase II: CAQU_06785.
Step 6: 5-Amino-6-(1-D-ribitylamino)uracil + L-3,4-Dihydroxybutan-2-one 4-phosphate <=> 6,7-Dimethyl-8-(D-ribityl)lumazine. 5-Amino-6-(1-D-ribitylamino)uracil + L-3,4-Dihydroxybutan-2-one 4-phosphate <=> 6,7-Dimethyl-8-(D-ribityl)lumazine + 2 H2O + Orthophosphate (R04457, EC 2.5.1.78). Catalysed by 6,7-dimethyl-8-ribityllumazine synthase: CAQU_06780.
Step 7: 6,7-Dimethyl-8-(D-ribityl)lumazine <=> Riboflavin. 2 6,7-Dimethyl-8-(D-ribityl)lumazine <=> Riboflavin + 5-Amino-6-(1-D-ribitylamino)uracil (R00066, EC 2.5.1.9). Catalysed by riboflavin synthase: CAQU_06790.
Step 8: Riboflavin <=> FMN. ATP + Riboflavin <=> ADP + FMN (R00549, EC 2.7.1.26). Catalysed by riboflavin kinase / FMN adenylyltransferase: CAQU_07575.
Step 9: FMN <=> FAD. ATP + FMN <=> Diphosphate + FAD (R00161, EC 2.7.7.2). Catalysed by riboflavin kinase / FMN adenylyltransferase: CAQU_07575.

## Ornithine-ammonia cycle (module M00978, partly present)
Step 1: Ammonia <=> L-Glutamine. ATP + L-Glutamate + Ammonia <=> ADP + Orthophosphate + L-Glutamine (R00253, EC 6.3.1.2). Catalysed by glutamine synthetase: CAQU_08710, CAQU_08770.
Step 2: L-Glutamine <=> Carbamoyl phosphate. 2 ATP + L-Glutamine + HCO3- + H2O <=> 2 ADP + Orthophosphate + L-Glutamate + Carbamoyl phosphate (R00575, EC 6.3.5.5). Catalysed by carbamoyl-phosphate synthase large subunit: carB (CAQU_06880); carbamoyl-phosphate synthase small subunit: CAQU_06885.
Step 3: Carbamoyl phosphate <=> L-Citrulline. Carbamoyl phosphate + L-Ornithine <=> Orthophosphate + L-Citrulline (R01398, EC 2.1.3.3). Catalysed by ornithine carbamoyltransferase: CAQU_05920.
Step 4: L-Citrulline <=> N-(L-Arginino)succinate. ATP + L-Citrulline + L-Aspartate <=> AMP + Diphosphate + N-(L-Arginino)succinate (R01954, EC 6.3.4.5). Catalysed by argininosuccinate synthase: CAQU_05935.
Step 5: N-(L-Arginino)succinate <=> L-Arginine. N-(L-Arginino)succinate <=> Fumarate + L-Arginine (R01086, EC 4.3.2.1). Catalysed by argininosuccinate lyase: CAQU_05940.
Step 6: L-Arginine <=> CO2 + Ammonia. Reaction R13308. No gene is listed for this step.

## Glyoxylate cycle (module M00012, partly present)
Step 1: Acetyl-CoA + Oxaloacetate <=> Citrate. Citrate + CoA <=> Acetyl-CoA + H2O + Oxaloacetate (R00351, EC 2.3.3.1). Catalysed by citrate synthase: CAQU_03590.
Step 2: Citrate <=> cis-Aconitate. Citrate <=> cis-Aconitate + H2O (R01325, EC 4.2.1.3). Catalysed by aconitate hydratase A / 2-methylisocitrate dehydratase: acnA (CAQU_06550).
Step 3: cis-Aconitate <=> Isocitrate. Isocitrate <=> cis-Aconitate + H2O (R01900, EC 4.2.1.3). Catalysed by aconitate hydratase A / 2-methylisocitrate dehydratase: acnA.
Step 4: Isocitrate <=> Glyoxylate. Reaction R00479. No gene is listed for this step.
Step 5: Acetyl-CoA + Glyoxylate => (S)-Malate. Reaction R00472 or R00473 then R10612. No gene is listed for this step.
Step 6: (S)-Malate <=> Oxaloacetate. (S)-Malate + NAD+ <=> Oxaloacetate + NADH + H+ (R00342, EC 1.1.1.37). Catalysed by malate dehydrogenase: CAQU_09465.

## Phenylalanine biosynthesis, chorismate => phenylpyruvate => phenylalanine (module M00024, partly present)
Step 1: Chorismate <=> Prephenate (R01715, EC 5.4.99.5). Catalysed by chorismate mutase: CAQU_03780.
Step 2: Prephenate <=> Phenylpyruvate. Prephenate <=> Phenylpyruvate + H2O + CO2 (R01373, EC 4.2.1.51). Catalysed by prephenate dehydratase: CAQU_12020.
Step 3: Phenylpyruvate <=> L-Phenylalanine. L-Phenylalanine + 2-Oxoglutarate <=> Phenylpyruvate + L-Glutamate (R00694, EC 2.6.1.9). Catalysed by histidinol-phosphate aminotransferase: CAQU_00495, CAQU_08225, CAQU_08805.

## Zeaxanthin biosynthesis, lycopene => beta-carotene => zeaxanthin (module M01045, partly present)
Step 1: Lycopene <=> gamma-Carotene (R05341, EC 5.5.1.19). Catalysed by lycopene beta-cyclase: CAQU_06595.
Step 2: gamma-Carotene <=> beta-Carotene (R03824, EC 5.5.1.19). Catalysed by lycopene beta-cyclase: CAQU_06595.
Step 3: beta-Carotene <=> beta-Cryptoxanthin. Reaction R07558. No gene is listed for this step.
Step 4: beta-Cryptoxanthin <=> Zeaxanthin. Reaction R07559. No gene is listed for this step.

## Further reactions
- Geranylgeranyl diphosphate <=> Prephytoene diphosphate. 2 Geranylgeranyl diphosphate <=> Diphosphate + Prephytoene diphosphate (R02065, EC 2.5.1.32). Catalysed by 15-cis-phytoene synthase: CAQU_09165.
- Prephytoene diphosphate <=> 15-cis-Phytoene. Prephytoene diphosphate <=> Diphosphate + 15-cis-Phytoene (R04218, EC 2.5.1.32). Catalysed by 15-cis-phytoene synthase: CAQU_09165.
- Acetyl-CoA <=> Acetoacetyl-CoA. 2 Acetyl-CoA <=> CoA + Acetoacetyl-CoA (R00238, EC 2.3.1.9). Catalysed by acetyl-CoA C-acetyltransferase: CAQU_03655, CAQU_10480.
- 2-Phosphoglycolate <=> Glycolate. 2-Phosphoglycolate + H2O <=> Glycolate + Orthophosphate (R01334, EC 3.1.3.18). Catalysed by phosphoglycolate phosphatase: CAQU_08810.
- Hydrogen peroxide <=> Oxygen. 2 Hydrogen peroxide <=> Oxygen + 2 H2O (R00009, EC 1.11.1.6). Catalysed by catalase: CAQU_00770.
- Glycine <=> L-Serine. 5,10-Methylenetetrahydrofolate + Glycine + H2O <=> Tetrahydrofolate + L-Serine (R00945, EC 2.1.2.1). Catalysed by glycine hydroxymethyltransferase: CAQU_04425.
- Glycine <=> Ammonia. Glycine + Tetrahydrofolate + NAD+ <=> 5,10-Methylenetetrahydrofolate + Ammonia + CO2 + NADH + H+ (R01221, EC 1.4.1.27). Catalysed by dihydrolipoyl dehydrogenase: CAQU_01065.
- 2-Methoxy-6-all-trans-polyprenyl-1,4-benzoquinol <=> 5-Methoxy-2-methyl-3-(all-trans-polyprenyl)benzene-1,4-diol. S-Adenosyl-L-methionine + 2-Methoxy-6-all-trans-polyprenyl-1,4-benzoquinol <=> S-Adenosyl-L-homocysteine + 5-Methoxy-2-methyl-3-(all-trans-polyprenyl)benzene-1,4-diol (R09737, EC 2.1.1.201). Catalysed by demethylmenaquinone methyltransferase / 2-methoxy-6-polyprenyl-1,4-benzoquinol methylase: CAQU_01550.
- D-Fructose 6-phosphate <=> D-Mannose 6-phosphate. D-Mannose 6-phosphate <=> D-Fructose 6-phosphate (R00772, EC 5.3.1.8). Catalysed by mannose-6-phosphate isomerase: CAQU_02865.
- D-Mannose 6-phosphate <=> D-Mannose 1-phosphate (R01818, EC 5.4.2.8). Catalysed by phosphomannomutase: CAQU_02610, manB (CAQU_02860).
- D-Mannose 1-phosphate <=> GDP-mannose. GTP + D-Mannose 1-phosphate <=> Diphosphate + GDP-mannose (R00885, EC 2.7.7.13). Catalysed by mannose-1-phosphate guanylyltransferase: CAQU_02840.
- Uroporphyrinogen III <=> Precorrin 2. 2 S-Adenosyl-L-methionine + Uroporphyrinogen III <=> 2 S-Adenosyl-L-homocysteine + Precorrin 2 (R03194, EC 2.1.1.107). Catalysed by uroporphyrinogen III methyltransferase / synthase: CAQU_01405.
- Indoleglycerol phosphate <=> Indole. Indoleglycerol phosphate <=> Indole + D-Glyceraldehyde 3-phosphate (R02340, EC 4.2.1.20). Catalysed by tryptophan synthase alpha chain: CAQU_12590; tryptophan synthase beta chain: CAQU_12585.
- L-Methionine <=> S-Adenosyl-L-methionine. Orthophosphate + Diphosphate + S-Adenosyl-L-methionine <=> ATP + L-Methionine + H2O (R00177, EC 2.5.1.6). Catalysed by S-adenosylmethionine synthetase: CAQU_06825.
- D-Glucose 1-phosphate <=> ADP-glucose. ATP + D-Glucose 1-phosphate <=> Diphosphate + ADP-glucose (R00948, EC 2.7.7.27). Catalysed by glucose-1-phosphate adenylyltransferase: CAQU_04790.
- Amylose <=> Starch (R02110, EC 2.4.1.18). Catalysed by 1,4-alpha-glucan branching enzyme: CAQU_05290.
- (R)-Pantoate + beta-Alanine <=> Pantothenate. ATP + (R)-Pantoate + beta-Alanine <=> AMP + Diphosphate + Pantothenate (R02473, EC 6.3.2.1). Catalysed by pantoate--beta-alanine ligase: CAQU_11010.
- delta-Carotene <=> alpha-Carotene (R06962, EC 5.5.1.19). Catalysed by lycopene beta-cyclase: CAQU_06595.
- Fe-coproporphyrin III <=> Heme. Fe-coproporphyrin III + 2 Hydrogen peroxide <=> Heme + 2 CO2 + 4 H2O (R11522, EC 1.3.98.5). Catalysed by hydrogen peroxide-dependent heme synthase: CAQU_07200.
- L-Arogenate <=> L-Phenylalanine. L-Arogenate <=> L-Phenylalanine + H2O + CO2 (R00691, EC 4.2.1.51). Catalysed by prephenate dehydratase: CAQU_12020.
- trans,trans-Farnesyl diphosphate <=> di-trans,poly-cis-Undecaprenyl diphosphate. trans,trans-Farnesyl diphosphate + 8 Isopentenyl diphosphate <=> di-trans,poly-cis-Undecaprenyl diphosphate + 8 Diphosphate (R06447, EC 2.5.1.31). Catalysed by undecaprenyl diphosphate synthase: CAQU_09020.
- Acetyl-CoA <=> Malonyl-CoA. ATP + Acetyl-CoA + HCO3- <=> ADP + Orthophosphate + Malonyl-CoA (R00742, EC 6.4.1.2). Catalysed by acetyl-CoA/propionyl-CoA/long-chain acyl-CoA carboxylase, biotin carboxylase, biotin carboxyl carrier protein: CAQU_02660.
- Acetate <=> Acetyl-CoA. ATP + Acetate + CoA <=> AMP + Diphosphate + Acetyl-CoA (R00235, EC 6.2.1.1). Catalysed by acetyl-CoA synthetase: CAQU_10510.
- Acetaldehyde <=> Acetate. Acetaldehyde + NADP+ + H2O <=> Acetate + NADPH + H+ (R00711, EC 1.2.1.-). Catalysed by aldehyde dehydrogenase: CAQU_11415.
